Path2Models BMID000000142264: Biosynthesis of ansamycins
Organism: Helicobacter pylori 2018
1 reaction and 1 gene.
The model assigns no subsystems; reactions are grouped by the KEGG pathway of their KEGG reaction, so a group may be only a fragment of its pathway. Arrows are two-way because the pipeline did not curate directions.

1. sedoheptulose-7-phosphate:D-glyceraldehyde-3-phosphate glycolaldehydetransferase, EC 2.2.1.-, 2.2.1.1
   sedoheptulose 7-phosphate(2-) + 1-deoxy-1-imino-D-erythrose 4-phosphate <=> 3-amino-3-deoxy-D-fructose 6-phosphate + D-ribose 5-phosphate  (intracellular)
   Genes: hp2018_0365